34105.52 (emmamglass/PATHGENN): Starch and sucrose metabolism
Organism: Streptobacillus moniliformis
7 reactions and 11 genes.
The model file names no subsystems; reactions are grouped by the subsystem or pathway that their identifiers have in BiGG, VMH, KEGG or MetaCyc, so a group may be only a fragment of its pathway.
The model names genes by KEGG entries, such as smf:Smon_0421. These are probably homologs, not this organism's own genes.

- Glucose-1-phosphate + Amylose <=> Starch + Phosphate in the cytosol. 1,4-alpha-D-Glucan:orthophosphate alpha-D-glucosyltransferase (EC 2.4.1.1), encoded by smf:Smon_0421 or smf:Smon_0789 or smf:Smon_0057 or smf:Smon_0420 or smf:Smon_0816.
- Maltose + Protein N-pros-phosphohistidine <=> maltose-6-phosphate + Protein histidine in the cytosol. Protein-N(pai)-phosphohistidine:sugar N(pai)-phosphotransferase (EC 2.7.1.69), encoded by plv:ERIC2_c31450 or smf:Smon_0407.
- TRHL + Protein N-pros-phosphohistidine <=> Trehalose 6-phosphate + Protein histidine in the cytosol. rxn11965 (EC 2.7.1.69), encoded by smf:Smon_0407.
- Sucrose + Protein N-pros-phosphohistidine <=> 6-Phosphosucrose + Protein histidine in the cytosol. R06212 (EC 2.7.1.69), encoded by smf:Smon_0971 or cac:CA_C0423.
- D-Glucoside + H2O <=> ROH + D-Glucose in the cytosol. D-Glucoside glucohydrolase (EC 3.2.1.21), encoded by noa:BKM31_32915.
- CELB + H2O <=> 2 beta-D-Glucose in the cytosol. Cellobiose Glucohydrolase (EC 3.2.1.21), encoded by noa:BKM31_32915.
- ATP + Glucose-1-phosphate => ADPglucose + PPi in the cytosol. Adenosine Diphosphate Glucose Pyrophosphorylase (EC 2.7.7.27), encoded by smf:Smon_0782.

Genes: smf:Smon_0421, smf:Smon_0789, smf:Smon_0057, smf:Smon_0420, smf:Smon_0816, plv:ERIC2_c31450, smf:Smon_0407, noa:BKM31_32915, smf:Smon_0971, cac:CA_C0423, smf:Smon_0782